L_lactis_NZ9000 (DriesClose/Validation-PaRMMoSaHN): glycolysis IV (plant cytosol)
Organism: an organism or community that the file does not name
36 reactions and 10 genes.

1. 2-phospho-D-glycerate hydro-lyase (phosphoenolpyruvate-forming) (rxn00459_c0), EC 4.2.1.11
   2-Phospho-D-glycerate <-> H2O + Phosphoenolpyruvate  (cytosol)
   Genes: KDHFCO_03280
   KEGG R00658; MetaNetX MNXR97932

2. ATP:pyruvate 2-O-phosphotransferase (rxn00148_c0), EC 2.7.1.40
   H+ + ADP + Phosphoenolpyruvate -> Pyruvate + ATP  (cytosol)
   Genes: KDHFCO_05865
   KEGG R00200; MetaNetX MNXR103371

3. GTP:pyruvate 2-O-phosphotransferase (rxn00304_c0), EC 2.7.1.40
   H+ + Phosphoenolpyruvate + GDP -> Pyruvate + GTP  (cytosol)
   Genes: KDHFCO_05865
   KEGG R00430; MetaNetX MNXR100460

4. CTP:pyruvate 2-O-phosphotransferase (rxn00411_c0), EC 2.7.1.40
   H+ + Phosphoenolpyruvate + CDP -> Pyruvate + CTP  (cytosol)
   Genes: KDHFCO_05865
   KEGG R00572; MetaNetX MNXR103373

5. CTP:D-fructose-6-phosphate 1-phosphotransferase (rxn00554_c0), EC 2.7.1.11
   CTP + D-fructose-6-phosphate -> H+ + CDP + D-fructose-1,6-bisphosphate  (cytosol)
   Genes: KDHFCO_05860
   KEGG R00767; MetaNetX MNXR106674

6. D-fructose-1,6-bisphosphate D-glyceraldehyde-3-phosphate-lyase (glycerone-phosphate-forming) (rxn00786_c0), EC 4.1.2.13, 4.1.2.7
   D-fructose-1,6-bisphosphate <-> Glycerone-phosphate + Glyceraldehyde3-phosphate  (cytosol)
   Genes: KDHFCO_11230
   KEGG R01068; MetaNetX MNXR99459

7. D-glyceraldehyde-3-phosphate aldose-ketose-isomerase (rxn00747_c0), EC 5.3.1.1
   Glyceraldehyde3-phosphate <-> Glycerone-phosphate  (cytosol)
   Genes: KDHFCO_07435
   KEGG R01015; MetaNetX MNXR104918

8. Sedoheptulose 1,7-bisphosphate D-glyceraldehyde-3-phosphate-lyase (rxn01334_c0), EC 4.1.2.13, 4.1.2.7
   Sedoheptulose 1,7-bisphosphate <-> Glycerone-phosphate + D-Erythrose4-phosphate  (cytosol)
   Genes: KDHFCO_11230
   KEGG R01829; MetaNetX MNXR99461

9. D-Fructose 1-phosphate D-glyceraldehyde-3-phosphate-lyase (rxn01870_c0), EC 4.1.2.13, 4.1.2.7
   D-fructose-1-phosphate <-> Glycerone-phosphate + D-Glyceraldehyde  (cytosol)
   Genes: KDHFCO_11230
   KEGG R02568; MetaNetX MNXR99460

10. beta-D-fructose-1,6-bisphosphate D-glyceraldehyde-3-phosphate-lyase (glycerone-phosphate-forming) (rxn15116_c0), EC 4.1.2.13, 4.1.2.7
   1,6-di-O-phosphonato-beta-D-fructofuranose <-> Glycerone-phosphate + Glyceraldehyde3-phosphate  (cytosol)
   Genes: KDHFCO_11230

11. D-Glyceraldehyde-3-phosphate:NAD+ oxidoreductase(phosphorylating) (rxn00781_c0), EC 1.2.1.12
   Phosphate + NAD + Glyceraldehyde3-phosphate <-> H+ + NADH + 1,3-Bisphospho-D-glycerate  (cytosol)
   Genes: KDHFCO_02840 or KDHFCO_13210
   KEGG R01061; MetaNetX MNXR100040

12. ATP:3-phospho-D-glycerate 1-phosphotransferase (rxn01100_c0), EC 2.7.2.3
   3-Phosphoglycerate + ATP <-> ADP + 1,3-Bisphospho-D-glycerate  (cytosol)
   Genes: KDHFCO_01325
   KEGG R01512; MetaNetX MNXR102538

13. CTP:Sedoheptulose 7-phosphate 1-phosphotransferase (rxn01346_c0), EC 2.7.1.11
   CTP + Sedoheptulose7-phosphate -> H+ + CDP + Sedoheptulose 1,7-bisphosphate  (cytosol)
   Genes: KDHFCO_05860

14. CTP:D-Tagatose 6-phosphate 1-phosphotransferase (rxn02315_c0), EC 2.7.1.11
   CTP + D-Tagatose 6-phosphate -> H+ + CDP + D-Tagatose 1,6-biphosphate  (cytosol)
   Genes: KDHFCO_05860
   KEGG R03237; MetaNetX MNXR108039

15. CTP:D-fructose-6-phosphate 1-phosphotransferase (rxn15063_c0), EC 2.7.1.11
   CTP + 6-O-phosphonato-beta-D-fructofuranose -> H+ + CDP + 1,6-di-O-phosphonato-beta-D-fructofuranose  (cytosol)
   Genes: KDHFCO_05860

16. UTP:pyruvate 2-O-phosphotransferase (rxn00460_c0), EC 2.7.1.40
   H+ + UDP + Phosphoenolpyruvate -> Pyruvate + UTP  (cytosol)
   Genes: KDHFCO_05865
   KEGG R00659; MetaNetX MNXR103372

17. UTP:D-fructose-6-phosphate 1-phosphotransferase (rxn00556_c0), EC 2.7.1.11
   UTP + D-fructose-6-phosphate -> H+ + UDP + D-fructose-1,6-bisphosphate  (cytosol)
   Genes: KDHFCO_05860
   KEGG R00769; MetaNetX MNXR106676

18. UTP:Sedoheptulose 7-phosphate 1-phosphotransferase (rxn01347_c0), EC 2.7.1.11
   UTP + Sedoheptulose7-phosphate -> H+ + UDP + Sedoheptulose 1,7-bisphosphate  (cytosol)
   Genes: KDHFCO_05860

19. UTP:D-Tagatose 6-phosphate 1-phosphotransferase (rxn02316_c0), EC 2.7.1.11
   UTP + D-Tagatose 6-phosphate -> H+ + UDP + D-Tagatose 1,6-biphosphate  (cytosol)
   Genes: KDHFCO_05860
   KEGG R03238; MetaNetX MNXR108040

20. UTP:D-fructose-6-phosphate 1-phosphotransferase (rxn15065_c0), EC 2.7.1.11
   UTP + 6-O-phosphonato-beta-D-fructofuranose -> H+ + UDP + 1,6-di-O-phosphonato-beta-D-fructofuranose  (cytosol)
   Genes: KDHFCO_05860

21. ITP:pyruvate 2-O-phosphotransferase (rxn00517_c0), EC 2.7.1.40
   H+ + Phosphoenolpyruvate + IDP -> Pyruvate + ITP  (cytosol)
   Genes: KDHFCO_05865
   KEGG R00724; MetaNetX MNXR103374

22. ITP:D-fructose-6-phosphate 1-phosphotransferase (rxn00557_c0), EC 2.7.1.11
   ITP + D-fructose-6-phosphate -> H+ + IDP + D-fructose-1,6-bisphosphate  (cytosol)
   Genes: KDHFCO_05860
   KEGG R00770; MetaNetX MNXR106677

23. ITP:Sedoheptulose 7-phosphate 1-phosphotransferase (rxn01348_c0), EC 2.7.1.11
   ITP + Sedoheptulose7-phosphate -> H+ + IDP + Sedoheptulose 1,7-bisphosphate  (cytosol)
   Genes: KDHFCO_05860

24. ITP:D-Tagatose 6-phosphate 1-phosphotransferase (rxn02317_c0), EC 2.7.1.11
   ITP + D-Tagatose 6-phosphate -> H+ + IDP + D-Tagatose 1,6-biphosphate  (cytosol)
   Genes: KDHFCO_05860
   KEGG R03239; MetaNetX MNXR108041

25. ITP:D-fructose-6-phosphate 1-phosphotransferase (rxn15066_c0), EC 2.7.1.11
   ITP + 6-O-phosphonato-beta-D-fructofuranose -> H+ + IDP + 1,6-di-O-phosphonato-beta-D-fructofuranose  (cytosol)
   Genes: KDHFCO_05860

26. dATP:pyruvate 2-O-phosphotransferase (rxn00840_c0), EC 2.7.1.40
   H+ + Phosphoenolpyruvate + dADP -> Pyruvate + dATP  (cytosol)
   Genes: KDHFCO_05865
   KEGG R01138; MetaNetX MNXR97145

27. dGTP:pyruvate 2-O-phosphotransferase (rxn01354_c0), EC 2.7.1.40
   H+ + Phosphoenolpyruvate + dGDP -> Pyruvate + dGTP  (cytosol)
   Genes: KDHFCO_05865
   KEGG R01858; MetaNetX MNXR95613

28. NTP:pyruvate O2-phosphotransferase (rxn01667_c0), EC 2.7.1.40
   H+ + Phosphoenolpyruvate + NDP -> Pyruvate + NTP  (cytosol)
   Genes: KDHFCO_05865
   KEGG R02320; MetaNetX MNXR107441

29. ATP:D-fructose-6-phosphate 1-phosphotransferase (rxn00545_c0), EC 2.7.1.11
   ATP + D-fructose-6-phosphate -> H+ + ADP + D-fructose-1,6-bisphosphate  (cytosol)
   Genes: KDHFCO_05860
   KEGG R00756; MetaNetX MNXR106666

30. diphosphate:D-fructose-6-phosphate 1-phosphotransferase (rxn00551_c0), EC 2.7.1.90
   PPi + D-fructose-6-phosphate -> Phosphate + H+ + D-fructose-1,6-bisphosphate  (cytosol)
   Genes: KDHFCO_05860
   KEGG R00764; MetaNetX MNXR106672

31. 2-Phospho-D-glycerate 2,3-phosphomutase (rxn01106_c0), EC 5.4.2.11, 3.1.3.13
   2-Phospho-D-glycerate <-> 3-Phosphoglycerate  (cytosol)
   Genes: KDHFCO_01880
   KEGG R01518; MetaNetX MNXR102547

32. ATP:Sedoheptulose 7-phosphate 1-phosphotransferase (rxn01343_c0), EC 2.7.1.11
   ATP + Sedoheptulose7-phosphate -> H+ + ADP + Sedoheptulose 1,7-bisphosphate  (cytosol)
   Genes: KDHFCO_05860
   KEGG R01843; MetaNetX MNXR102510

33. ATP:D-tagatose-6-phosphate 1-phosphotransferase (rxn02314_c0), EC 2.7.1.11
   ATP + D-Tagatose 6-phosphate -> H+ + ADP + D-Tagatose 1,6-biphosphate  (cytosol)
   Genes: KDHFCO_05860 or KDHFCO_08145
   KEGG R03236; MetaNetX MNXR102509

34. 3-Phospho-D-erythronate hydro-lyase (rxn02936_c0), EC 4.2.1.11
   3-Phospho-D-erythronate <-> H2O + Phosphoenol-4-deoxy-3-tetrulosonate  (cytosol)
   Genes: KDHFCO_03280
   KEGG R04206; MetaNetX MNXR108733

35. diphosphate:beta-D-fructose-6-phosphate 1-phosphotransferase (rxn15298_c0), EC 2.7.1.90
   PPi + 6-O-phosphonato-beta-D-fructofuranose -> Phosphate + H+ + 1,6-di-O-phosphonato-beta-D-fructofuranose  (cytosol)
   Genes: KDHFCO_05860

36. ATP:D-fructose-6-phosphate 1-phosphotransferase (rxn15493_c0), EC 2.7.1.11
   ATP + 6-O-phosphonato-beta-D-fructofuranose -> H+ + ADP + 1,6-di-O-phosphonato-beta-D-fructofuranose  (cytosol)
   Genes: KDHFCO_05860